Clostridium_cellulosi_CS-4-4_SEED_model (LuisSoares/MMinte): Drug metabolism - cytochrome P450
Organism: [Clostridium] cellulosi
3 reactions and 4 genes.
The model file names no subsystems; reactions are grouped by the subsystem or pathway that their identifiers have in BiGG, VMH, KEGG or MetaCyc, so a group may be only a fragment of its pathway.

reaction | equation | compartment | EC | gene rule | PMID
4-hydroxy-5-phenyltetrahydro-1,3-oxazin-2-one:NAD+ oxidoreductase | NAD + 4-Hydroxy-5-phenyltetrahydro-1,3-oxazin-2-one ⇌ NADH + H+ + 5-Phenyl-1,3-oxazinane-2,4-dione | cytosol_0 | 1.1.1.1 | fig|1367212.3.peg.2269 or fig|1367212.3.peg.1996 or fig|1367212.3.peg.1147 or fig|1367212.3.peg.2100 | -
alcophosphamide:NAD+ oxidoreductase | NADH + H+ + Aldophosphamide ⇌ NAD + Alcophosphamide | cytosol_0 | 1.1.1.1 | fig|1367212.3.peg.2269 or fig|1367212.3.peg.1996 or fig|1367212.3.peg.1147 or fig|1367212.3.peg.2100 | -
2-phenyl-1,3-propanediol monocarbamate:NAD+ oxidoreductase | NAD + 2-Phenyl-1,3-propanediol monocarbamate ⇌ NADH + H+ + 3-Carbamoyl-2-phenylpropionaldehyde | cytosol_0 | 1.1.1.1 | fig|1367212.3.peg.2269 or fig|1367212.3.peg.1996 or fig|1367212.3.peg.1147 or fig|1367212.3.peg.2100 | -